De Novo Triacylglycerol Biosynthesis TG(i-24:0/i-18:0/a-25:0) (SMP0043164, PW044068)

Organism: Homo sapiens
Category: Metabolic

Description:
A triglyceride (TG, triacylglycerol, TAG, or triacylglyceride) is an ester derived from glycerol and three fatty acids. Triglycerides are the main constituents of body fat in humans and other animals, as well as vegetable fat. They are also present in the blood to enable the bidirectional transference of adipose fat and blood glucose from the liver, and are a major component of human skin oils. (Wikipedia) De novo biosynthesis of triglycerides is also known as the phosphatidic acid pathway, and it is mainly associated with the liver and adipose tissue. All membrane-localized enzymes are coloured dark green in the image. First, dihydroxyacetone phosphate (or glycerone phosphate) from glycolysis is used by the cytosolic enzyme glycerol-3-phosphate dehydrogenase [NAD(+)] to synthesize sn-glycerol 3-phosphate. Second, the mitochondrial outer membrane enzyme glycerol-3-phosphate acyltransferase esterifies an acyl-group to the sn-1 position of sn-glycerol 3-phosphate to form 1-acyl-sn-glycerol 3-phosphate (lysophosphatidic acid or LPA). The next three steps are localized to the endoplasmic reticulum membrane. The enzyme 1-acyl-sn-glycerol-3-phosphate acyltransferase converts LPA into phosphatidic acid (1,2-diacyl-sn-glycerol 3-phosphate) by esterifying an acyl-group to the sn-2 position of the glycerol backbone. Next, magnesium-dependent phosphatidate phosphatase catalyzes the conversion of phosphatidic acid into diacylglycerol. Last, the enzyme diacylglycerol O-acyltransferase synthesizes triacylglycerol from diacylglycerol and a fatty acyl-CoA.

Proteins:
Glycerol-3-phosphate acyltransferase 1, mitochondrial (GPAM, Q9HCL2); Glycerol-3-phosphate dehydrogenase [NAD(+)], cytoplasmic (GPD1, P21695); 1-acyl-sn-glycerol-3-phosphate acyltransferase alpha (AGPAT1, Q99943); Diacylglycerol O-acyltransferase 1 (DGAT1, O75907); Phosphatidate phosphatase LPIN1 (LPIN1, Q14693)

Metabolites:
Anteisopentacosanoyl-CoA; Coenzyme A; DG(i-24:0/i-18:0/0:0); Dihydroxyacetone phosphate; Glycerol 3-phosphate; Hydrogen Ion; Isooctadecanoyl-CoA; Isotetracosanoyl-CoA; LPA(i-24:0/0:0); NAD; NADH; PA(i-24:0/i-18:0); Phosphate; TG(i-24:0/i-18:0/a-25:0); Water

Reactions and transport:
1. NADH + Dihydroxyacetone phosphate + Hydrogen Ion => NAD + Glycerol 3-phosphate; catalyst: Glycerol-3-phosphate dehydrogenase [NAD(+)], cytoplasmic (GPD1)
2. Isotetracosanoyl-CoA + Glycerol 3-phosphate => Coenzyme A + LPA(i-24:0/0:0); catalyst: Glycerol-3-phosphate acyltransferase 1, mitochondrial (GPAM)
3. Isooctadecanoyl-CoA + LPA(i-24:0/0:0) => Coenzyme A + PA(i-24:0/i-18:0); catalyst: 1-acyl-sn-glycerol-3-phosphate acyltransferase alpha (AGPAT1)
4. Water + PA(i-24:0/i-18:0) => DG(i-24:0/i-18:0/0:0) + Phosphate; catalyst: Phosphatidate phosphatase LPIN1 (LPIN1)
5. DG(i-24:0/i-18:0/0:0) + Anteisopentacosanoyl-CoA => Coenzyme A + TG(i-24:0/i-18:0/a-25:0); catalyst: Diacylglycerol O-acyltransferase 1 (DGAT1)

Linked pathways:
Glycolysis via Dihydroxyacetone phosphate

References:
PMID 18238778, PMID 21873652, PMID 16214399, PMID 8944226, PMID 24549054, PMID 7772607, PMID 14702039, PMID 17974005